Propanoate metabolism in Neisseria gonorrhoeae NCCP11945
Subsystem of 521006.8 (emmamglass/PATHGENN), a genome-scale metabolic model of Neisseria gonorrhoeae NCCP11945. It holds 6 reactions and 8 genes.
The model file names no subsystems; reactions are grouped by the subsystem or pathway that their identifiers have in BiGG, VMH, KEGG or MetaCyc, so a group may be only a fragment of its pathway.
The model names genes by KEGG entries, such as ngo:NGO1231. These are probably homologs, not this organism's own genes.

reaction | equation | compartment | EC | gene rule | PMID
2-Methylisocitrate Dehydratase | cis-2-Methylaconitate + H2O <-> Methylisocitrate | cytosol | 4.2.1.99 | ngo:NGO1231 | -
(2S,3R)-3-Hydroxybutane-1,2,3-tricarboxylate pyruvate-lyase | Methylisocitrate <-> Pyruvate + Succinate | cytosol | 4.1.3.30 | ngk:NGK_1814 | -
ATP:propanoate phosphotransferase | Propionate + ATP <-> ADP + Propionyl phosphate | cytosol | 2.7.2.1, 2.7.2.15 | ngo:NGO1521 or ngo:NGO0977 or achr:C2U31_11105 | -
PTAALT-RXN | Propionyl-CoA + Phosphate <-> Propionyl phosphate + CoA | cytosol | 2.3.1.-, 2.3.1.222, 2.3.1.8 | ngo:NGO0214 | -
Propanoate:CoA ligase (ADP-forming) | Propionate + ATP + CoA <-> ADP + Phosphate + Propionyl-CoA | cytosol | 6.2.1.13 | hhg:XM38_017340 | -
Propanoyl-Coa:Oxaloacetate C-Propanoyltransferase | H2O + Oxaloacetate + Propionyl-CoA -> 2-Methylcitrate + CoA + H+ | cytosol | 2.3.3.5, 4.1.3.31 | ngk:NGK_1813 | -